Metabolic pathways - Staphylococcus pettenkoferi (part 1 of 6)
KEGG pathway spet01100
Organism: Staphylococcus pettenkoferi (Prokaryotes > Bacteria > Bacilli > Staphylococcus)
Projected from a reference pathway through KEGG orthologs, so not all of it need apply to this organism.
Class: Pathway map

## Fatty acid biosynthesis, elongation (module M00083, complete in this genome)
(1) Acetyl-[acyl-carrier protein] + Malonyl-[acyl-carrier protein] <=> Acetoacetyl-[acp]. Acetyl-[acyl-carrier protein] + Malonyl-[acyl-carrier protein] <=> Acetoacetyl-[acp] + CO2 + Acyl-carrier protein (R04355, EC 2.3.1.179). Catalysed by 3-oxoacyl-[acyl-carrier-protein] synthase II: fabF (CEP67_07235), fabF (CEP67_11740).
(2) Acetoacetyl-[acp] <=> (3R)-3-Hydroxybutanoyl-[acyl-carrier protein]. (3R)-3-Hydroxybutanoyl-[acyl-carrier protein] + NADP+ <=> Acetoacetyl-[acp] + NADPH + H+ (R04533, EC 1.1.1.100). Catalysed by 3-oxoacyl-[acyl-carrier protein] reductase: CEP67_00840, CEP67_01085, CEP67_07645, CEP67_07900.
(3) (3R)-3-Hydroxybutanoyl-[acyl-carrier protein] <=> But-2-enoyl-[acyl-carrier protein]. (3R)-3-Hydroxybutanoyl-[acyl-carrier protein] <=> But-2-enoyl-[acyl-carrier protein] + H2O (R04428, EC 4.2.1.59). Catalysed by 3-hydroxyacyl-[acyl-carrier-protein] dehydratase: fabZ (CEP67_04510).
(4) But-2-enoyl-[acyl-carrier protein] <=> Butyryl-[acp]. Butyryl-[acp] + NAD+ <=> But-2-enoyl-[acyl-carrier protein] + NADH + H+ (R04429, EC 1.3.1.9). Catalysed by enoyl-[acyl-carrier protein] reductase I: fabI (CEP67_11850). Alternatively: Butyryl-[acp] + NADP+ <=> But-2-enoyl-[acyl-carrier protein] + NADPH + H+ (R04430, EC 1.3.1.10). Catalysed by enoyl-[acyl-carrier protein] reductase I: fabI.
(5) Butyryl-[acp] + Malonyl-[acyl-carrier protein] <=> 3-Oxohexanoyl-[acp]. Butyryl-[acp] + Malonyl-[acyl-carrier protein] <=> 3-Oxohexanoyl-[acp] + CO2 + Acyl-carrier protein (R04952, EC 2.3.1.179). Catalysed by 3-oxoacyl-[acyl-carrier-protein] synthase II: fabF.
(6) 3-Oxohexanoyl-[acp] <=> (3R)-3-Hydroxyhexanoyl-[acyl-carrier protein]. (3R)-3-Hydroxyhexanoyl-[acyl-carrier protein] + NADP+ <=> 3-Oxohexanoyl-[acp] + NADPH + H+ (R04953, EC 1.1.1.100). Catalysed by 3-oxoacyl-[acyl-carrier protein] reductase: CEP67_00840, CEP67_01085, CEP67_07645, CEP67_07900.
(7) (3R)-3-Hydroxyhexanoyl-[acyl-carrier protein] <=> trans-Hex-2-enoyl-[acp]. (3R)-3-Hydroxyhexanoyl-[acyl-carrier protein] <=> trans-Hex-2-enoyl-[acp] + H2O (R04954, EC 4.2.1.59). Catalysed by 3-hydroxyacyl-[acyl-carrier-protein] dehydratase: fabZ.
(8) trans-Hex-2-enoyl-[acp] <=> Hexanoyl-[acp]. Hexanoyl-[acp] + NAD+ <=> trans-Hex-2-enoyl-[acp] + NADH + H+ (R04955, EC 1.3.1.9). Catalysed by enoyl-[acyl-carrier protein] reductase I: fabI. Alternatively: Hexanoyl-[acp] + NADP+ <=> trans-Hex-2-enoyl-[acp] + NADPH + H+ (R04956, EC 1.3.1.10). Catalysed by enoyl-[acyl-carrier protein] reductase I: fabI.
(9) Hexanoyl-[acp] + Malonyl-[acyl-carrier protein] <=> 3-Oxooctanoyl-[acp]. Hexanoyl-[acp] + Malonyl-[acyl-carrier protein] <=> 3-Oxooctanoyl-[acp] + CO2 + Acyl-carrier protein (R04957, EC 2.3.1.179). Catalysed by 3-oxoacyl-[acyl-carrier-protein] synthase II: fabF.
(10) 3-Oxooctanoyl-[acp] <=> (3R)-3-Hydroxyoctanoyl-[acyl-carrier protein]. (3R)-3-Hydroxyoctanoyl-[acyl-carrier protein] + NADP+ <=> 3-Oxooctanoyl-[acp] + NADPH + H+ (R04536, EC 1.1.1.100). Catalysed by 3-oxoacyl-[acyl-carrier protein] reductase: CEP67_00840, CEP67_01085, CEP67_07645, CEP67_07900.
(11) (3R)-3-Hydroxyoctanoyl-[acyl-carrier protein] <=> trans-Oct-2-enoyl-[acp]. (3R)-3-Hydroxyoctanoyl-[acyl-carrier protein] <=> trans-Oct-2-enoyl-[acp] + H2O (R04537, EC 4.2.1.59). Catalysed by 3-hydroxyacyl-[acyl-carrier-protein] dehydratase: fabZ.
(12) trans-Oct-2-enoyl-[acp] <=> Octanoyl-[acp]. Octanoyl-[acp] + NAD+ <=> trans-Oct-2-enoyl-[acp] + NADH + H+ (R04958, EC 1.3.1.9). Catalysed by enoyl-[acyl-carrier protein] reductase I: fabI. Alternatively: Octanoyl-[acp] + NADP+ <=> trans-Oct-2-enoyl-[acp] + NADPH + H+ (R04959, EC 1.3.1.10). Catalysed by enoyl-[acyl-carrier protein] reductase I: fabI.
(13) Octanoyl-[acp] + Malonyl-[acyl-carrier protein] <=> 3-Oxodecanoyl-[acp]. Octanoyl-[acp] + Malonyl-[acyl-carrier protein] <=> 3-Oxodecanoyl-[acp] + CO2 + Acyl-carrier protein (R04960, EC 2.3.1.179). Catalysed by 3-oxoacyl-[acyl-carrier-protein] synthase II: fabF.
(14) 3-Oxodecanoyl-[acp] <=> (3R)-3-Hydroxydecanoyl-[acyl-carrier protein]. (3R)-3-Hydroxydecanoyl-[acyl-carrier protein] + NADP+ <=> 3-Oxodecanoyl-[acp] + NADPH (R04534, EC 1.1.1.100). Catalysed by 3-oxoacyl-[acyl-carrier protein] reductase: CEP67_00840, CEP67_01085, CEP67_07645, CEP67_07900.
(15) (3R)-3-Hydroxydecanoyl-[acyl-carrier protein] <=> trans-Dec-2-enoyl-[acp]. (3R)-3-Hydroxydecanoyl-[acyl-carrier protein] <=> trans-Dec-2-enoyl-[acp] + H2O (R04535, EC 4.2.1.59). Catalysed by 3-hydroxyacyl-[acyl-carrier-protein] dehydratase: fabZ.
(16) trans-Dec-2-enoyl-[acp] <=> Decanoyl-[acp]. Decanoyl-[acp] + NAD+ <=> trans-Dec-2-enoyl-[acp] + NADH + H+ (R04961, EC 1.3.1.9). Catalysed by enoyl-[acyl-carrier protein] reductase I: fabI. Alternatively: Decanoyl-[acp] + NADP+ <=> trans-Dec-2-enoyl-[acp] + NADPH + H+ (R04962, EC 1.3.1.10). Catalysed by enoyl-[acyl-carrier protein] reductase I: fabI.
(17) Decanoyl-[acp] + Malonyl-[acyl-carrier protein] <=> 3-Oxododecanoyl-[acp]. Decanoyl-[acp] + Malonyl-[acyl-carrier protein] <=> 3-Oxododecanoyl-[acp] + CO2 + Acyl-carrier protein (R04963, EC 2.3.1.179). Catalysed by 3-oxoacyl-[acyl-carrier-protein] synthase II: fabF.
(18) 3-Oxododecanoyl-[acp] <=> (3R)-3-Hydroxydodecanoyl-[acyl-carrier protein]. (3R)-3-Hydroxydodecanoyl-[acyl-carrier protein] + NADP+ <=> 3-Oxododecanoyl-[acp] + NADPH + H+ (R04964, EC 1.1.1.100). Catalysed by 3-oxoacyl-[acyl-carrier protein] reductase: CEP67_00840, CEP67_01085, CEP67_07645, CEP67_07900.
(19) (3R)-3-Hydroxydodecanoyl-[acyl-carrier protein] <=> trans-Dodec-2-enoyl-[acp]. (3R)-3-Hydroxydodecanoyl-[acyl-carrier protein] <=> trans-Dodec-2-enoyl-[acp] + H2O (R04965, EC 4.2.1.59). Catalysed by 3-hydroxyacyl-[acyl-carrier-protein] dehydratase: fabZ.
(20) trans-Dodec-2-enoyl-[acp] <=> Dodecanoyl-[acyl-carrier protein]. Dodecanoyl-[acyl-carrier protein] + NAD+ <=> trans-Dodec-2-enoyl-[acp] + NADH + H+ (R04724, EC 1.3.1.9). Catalysed by enoyl-[acyl-carrier protein] reductase I: fabI. Alternatively: Dodecanoyl-[acyl-carrier protein] + NADP+ <=> trans-Dodec-2-enoyl-[acp] + NADPH + H+ (R04725, EC 1.3.1.10). Catalysed by enoyl-[acyl-carrier protein] reductase I: fabI.
(21) Dodecanoyl-[acyl-carrier protein] + Malonyl-[acyl-carrier protein] <=> 3-Oxotetradecanoyl-[acp]. Dodecanoyl-[acyl-carrier protein] + Malonyl-[acyl-carrier protein] <=> 3-Oxotetradecanoyl-[acp] + CO2 + Acyl-carrier protein (R04726, EC 2.3.1.179). Catalysed by 3-oxoacyl-[acyl-carrier-protein] synthase II: fabF.
(22) 3-Oxotetradecanoyl-[acp] <=> (3R)-3-Hydroxytetradecanoyl-[acyl-carrier protein]. (3R)-3-Hydroxytetradecanoyl-[acyl-carrier protein] + NADP+ <=> 3-Oxotetradecanoyl-[acp] + NADPH + H+ (R04566, EC 1.1.1.100). Catalysed by 3-oxoacyl-[acyl-carrier protein] reductase: CEP67_00840, CEP67_01085, CEP67_07645, CEP67_07900.
(23) (3R)-3-Hydroxytetradecanoyl-[acyl-carrier protein] <=> trans-Tetradec-2-enoyl-[acp]. (3R)-3-Hydroxytetradecanoyl-[acyl-carrier protein] <=> trans-Tetradec-2-enoyl-[acp] + H2O (R04568, EC 4.2.1.59). Catalysed by 3-hydroxyacyl-[acyl-carrier-protein] dehydratase: fabZ.
(24) trans-Tetradec-2-enoyl-[acp] <=> Tetradecanoyl-[acp]. Tetradecanoyl-[acp] + NAD+ <=> trans-Tetradec-2-enoyl-[acp] + NADH + H+ (R04966, EC 1.3.1.9). Catalysed by enoyl-[acyl-carrier protein] reductase I: fabI. Alternatively: Tetradecanoyl-[acp] + NADP+ <=> trans-Tetradec-2-enoyl-[acp] + NADPH + H+ (R04967, EC 1.3.1.10). Catalysed by enoyl-[acyl-carrier protein] reductase I: fabI.
(25) Tetradecanoyl-[acp] + Malonyl-[acyl-carrier protein] <=> 3-Oxohexadecanoyl-[acp]. Tetradecanoyl-[acp] + Malonyl-[acyl-carrier protein] <=> 3-Oxohexadecanoyl-[acp] + CO2 + Acyl-carrier protein (R04968, EC 2.3.1.179). Catalysed by 3-oxoacyl-[acyl-carrier-protein] synthase II: fabF.
(26) 3-Oxohexadecanoyl-[acp] <=> (3R)-3-Hydroxypalmitoyl-[acyl-carrier protein]. (3R)-3-Hydroxypalmitoyl-[acyl-carrier protein] + NADP+ <=> 3-Oxohexadecanoyl-[acp] + NADPH + H+ (R04543, EC 1.1.1.100). Catalysed by 3-oxoacyl-[acyl-carrier protein] reductase: CEP67_00840, CEP67_01085, CEP67_07645, CEP67_07900.
(27) (3R)-3-Hydroxypalmitoyl-[acyl-carrier protein] <=> trans-Hexadec-2-enoyl-[acp]. (3R)-3-Hydroxypalmitoyl-[acyl-carrier protein] <=> trans-Hexadec-2-enoyl-[acp] + H2O (R04544, EC 4.2.1.59). Catalysed by 3-hydroxyacyl-[acyl-carrier-protein] dehydratase: fabZ.
(28) trans-Hexadec-2-enoyl-[acp] <=> Hexadecanoyl-[acp]. Hexadecanoyl-[acp] + NAD+ <=> trans-Hexadec-2-enoyl-[acp] + NADH + H+ (R04969, EC 1.3.1.9). Catalysed by enoyl-[acyl-carrier protein] reductase I: fabI. Alternatively: Hexadecanoyl-[acp] + NADP+ <=> trans-Hexadec-2-enoyl-[acp] + NADPH + H+ (R04970, EC 1.3.1.10). Catalysed by enoyl-[acyl-carrier protein] reductase I: fabI.

## Citrate cycle (TCA cycle, Krebs cycle) (module M00009, complete in this genome)
(1) Acetyl-CoA + Oxaloacetate <=> Citrate. Citrate + CoA <=> Acetyl-CoA + H2O + Oxaloacetate (R00351, EC 2.3.3.5). Catalysed by 2-methylcitrate synthase: CEP67_02935.
(2) Citrate <=> Isocitrate. Citrate <=> cis-Aconitate + H2O (R01325, EC 4.2.1.3). Catalysed by aconitate hydratase A / 2-methylisocitrate dehydratase: acnA (CEP67_01385). Then: Isocitrate <=> cis-Aconitate + H2O (R01900, EC 4.2.1.3). Catalysed by aconitate hydratase A / 2-methylisocitrate dehydratase: acnA. Alternatively: Citrate <=> Isocitrate (R01324, EC 4.2.1.3). Catalysed by aconitate hydratase A / 2-methylisocitrate dehydratase: acnA.
(3) Isocitrate <=> 2-Oxoglutarate. Isocitrate + NADP+ <=> Oxalosuccinate + NADPH + H+ (R01899, EC 1.1.1.42). Catalysed by isocitrate dehydrogenase: CEP67_02930. Then: Oxalosuccinate <=> 2-Oxoglutarate + CO2 (R00268, EC 1.1.1.42). Catalysed by isocitrate dehydrogenase: CEP67_02930. Alternatively: Isocitrate + NADP+ <=> 2-Oxoglutarate + CO2 + NADPH + H+ (R00267, EC 1.1.1.42). Catalysed by isocitrate dehydrogenase: CEP67_02930.
(4) 2-Oxoglutarate + Enzyme N6-(lipoyl)lysine => [Dihydrolipoyllysine-residue succinyltransferase] S-succinyldihydrolipoyllysine. 2-Oxoglutarate + Thiamin diphosphate <=> 3-Carboxy-1-hydroxypropyl-ThPP + CO2 (R00621, EC 1.2.4.2). Catalysed by 2-oxoglutarate dehydrogenase E1 component: CEP67_01655. Then: 3-Carboxy-1-hydroxypropyl-ThPP + Enzyme N6-(lipoyl)lysine <=> [Dihydrolipoyllysine-residue succinyltransferase] S-succinyldihydrolipoyllysine + Thiamin diphosphate (R03316, EC 1.2.4.2). Catalysed by 2-oxoglutarate dehydrogenase E1 component: CEP67_01655. Alternatively: 2-Oxoglutarate + Enzyme N6-(lipoyl)lysine <=> [Dihydrolipoyllysine-residue succinyltransferase] S-succinyldihydrolipoyllysine + CO2 (R01700, EC 1.2.4.2). Catalysed by 2-oxoglutarate dehydrogenase E1 component: CEP67_01655.
(5) [Dihydrolipoyllysine-residue succinyltransferase] S-succinyldihydrolipoyllysine => Succinyl-CoA + Enzyme N6-(dihydrolipoyl)lysine. Succinyl-CoA + Enzyme N6-(dihydrolipoyl)lysine <=> CoA + [Dihydrolipoyllysine-residue succinyltransferase] S-succinyldihydrolipoyllysine (R02570, EC 2.3.1.61). Catalysed by 2-oxoglutarate dehydrogenase E2 component (dihydrolipoamide succinyltransferase): sucB (CEP67_01650).
(6) Enzyme N6-(dihydrolipoyl)lysine <=> Enzyme N6-(lipoyl)lysine. Enzyme N6-(dihydrolipoyl)lysine + NAD+ <=> Enzyme N6-(lipoyl)lysine + NADH + H+ (R07618, EC 1.8.1.4). Catalysed by dihydrolipoyl dehydrogenase: lpdA (CEP67_00315), lpdA (CEP67_02075).
Alternative to steps 4-5: 2-Oxoglutarate <=> Succinyl-CoA. 2 Reduced ferredoxin + Succinyl-CoA + CO2 + 2 H+ <=> 2 Oxidized ferredoxin + 2-Oxoglutarate + CoA (R01197, EC 1.2.7.11, 1.2.7.3). Catalysed by 2-oxoglutarate/2-oxoacid ferredoxin oxidoreductase subunit alpha: CEP67_01130; 2-oxoglutarate/2-oxoacid ferredoxin oxidoreductase subunit beta: CEP67_01135.
(7) Succinyl-CoA <=> Succinate. ATP + Succinate + CoA <=> ADP + Orthophosphate + Succinyl-CoA (R00405, EC 6.2.1.5). Catalysed by succinyl-CoA synthetase alpha subunit: CEP67_00930; succinyl-CoA synthetase beta subunit: CEP67_00925.
(8) Succinate <=> Fumarate. Quinone + Succinate <=> Hydroquinone + Fumarate (R02164, EC 1.3.5.1). Catalysed by succinate dehydrogenase flavoprotein subunit: CEP67_00540; succinate dehydrogenase iron-sulfur subunit: CEP67_00545; succinate dehydrogenase cytochrome b subunit: CEP67_00535.
(9) Fumarate <=> (S)-Malate. (S)-Malate <=> Fumarate + H2O (R01082, EC 4.2.1.2). Catalysed by fumarate hydratase, class II: fumC (CEP67_03550).
(10) (S)-Malate <=> Oxaloacetate. (S)-Malate + NAD+ <=> Oxaloacetate + NADH + H+ (R00342, EC 1.1.1.37). Catalysed by malate dehydrogenase: mdh (CEP67_02605). Alternatively: (S)-Malate + Quinone <=> Oxaloacetate + Hydroquinone (R00361, EC 1.1.5.4). Catalysed by malate dehydrogenase (quinone): mqo (CEP67_05740), mqo (CEP67_07260).

## Pentose phosphate pathway (Pentose phosphate cycle) (module M00004, complete in this genome)
(1) beta-D-Glucose 6-phosphate <=> D-Glucono-1,5-lactone 6-phosphate. beta-D-Glucose 6-phosphate + NADP+ <=> D-Glucono-1,5-lactone 6-phosphate + NADPH + H+ (R02736, EC 1.1.1.363, 1.1.1.49). Catalysed by glucose-6-phosphate 1-dehydrogenase: CEP67_02030. Alternatively: beta-D-Glucose 6-phosphate + NAD+ <=> D-Glucono-1,5-lactone 6-phosphate + NADH + H+ (R10907, EC 1.1.1.363). Catalysed by glucose-6-phosphate 1-dehydrogenase: CEP67_02030.
(2) D-Glucono-1,5-lactone 6-phosphate <=> 6-Phospho-D-gluconate. D-Glucono-1,5-lactone 6-phosphate + H2O <=> 6-Phospho-D-gluconate (R02035, EC 3.1.1.31). Catalysed by 6-phosphogluconolactonase: CEP67_04030.
(3) 6-Phospho-D-gluconate <=> D-Ribulose 5-phosphate. 6-Phospho-D-gluconate + NADP+ <=> D-Ribulose 5-phosphate + CO2 + NADPH + H+ (R01528, EC 1.1.1.44). Catalysed by 6-phosphogluconate dehydrogenase: CEP67_02040. Alternatively: 6-Phospho-D-gluconate + NAD+ <=> D-Ribulose 5-phosphate + CO2 + NADH + H+ (R10221, EC 1.1.1.343). Catalysed by 6-phosphogluconate dehydrogenase: CEP67_02040.
(4) D-Ribulose 5-phosphate <=> D-Xylulose 5-phosphate (R01529, EC 5.1.3.1). Catalysed by ribulose-phosphate 3-epimerase: rpe (CEP67_00790).
(5) From the product of step 3: D-Ribulose 5-phosphate <=> D-Ribose 5-phosphate. D-Ribose 5-phosphate <=> D-Ribulose 5-phosphate (R01056, EC 5.3.1.6). Catalysed by ribose 5-phosphate isomerase A: CEP67_05595.
(6) D-Ribose 5-phosphate + D-Xylulose 5-phosphate <=> Sedoheptulose 7-phosphate + D-Glyceraldehyde 3-phosphate. Sedoheptulose 7-phosphate + D-Glyceraldehyde 3-phosphate <=> D-Ribose 5-phosphate + D-Xylulose 5-phosphate (R01641, EC 2.2.1.1). Catalysed by transketolase: tkt (CEP67_01340).
(7) Sedoheptulose 7-phosphate + D-Glyceraldehyde 3-phosphate <=> D-Erythrose 4-phosphate + D-Fructose 6-phosphate (R08575, EC 2.2.1.2). Catalysed by transaldolase: CEP67_03320.
(8) D-Erythrose 4-phosphate + D-Xylulose 5-phosphate <=> D-Fructose 6-phosphate + D-Glyceraldehyde 3-phosphate. D-Fructose 6-phosphate + D-Glyceraldehyde 3-phosphate <=> D-Erythrose 4-phosphate + D-Xylulose 5-phosphate (R01067, EC 2.2.1.1). Catalysed by transketolase: tkt.
(9) D-Fructose 6-phosphate <=> alpha-D-Glucose 6-phosphate. alpha-D-Glucose 6-phosphate <=> D-Fructose 6-phosphate (R13199, EC 5.3.1.9). Catalysed by glucose-6-phosphate isomerase: CEP67_11665.
(10) alpha-D-Glucose 6-phosphate <=> beta-D-Glucose 6-phosphate (R02739, EC 5.3.1.9). Catalysed by glucose-6-phosphate isomerase: CEP67_11665.

## Valine/isoleucine biosynthesis, pyruvate => valine / 2-oxobutanoate => isoleucine (module M00019, complete in this genome)
(1) Pyruvate <=> (S)-2-Acetolactate. (S)-2-Acetolactate + CO2 <=> 2 Pyruvate (R00226, EC 2.2.1.6). Catalysed by acetolactate synthase I/II/III large subunit: ilvB (CEP67_04260); acetolactate synthase I/III small subunit: ilvN (CEP67_04265).
(2) (S)-2-Acetolactate <=> 3-Hydroxy-3-methyl-2-oxobutanoic acid (R05071, EC 1.1.1.86). Catalysed by ketol-acid reductoisomerase: CEP67_04270.
(3) 3-Hydroxy-3-methyl-2-oxobutanoic acid => (R)-2,3-Dihydroxy-3-methylbutanoate. (R)-2,3-Dihydroxy-3-methylbutanoate + NADP+ <=> 3-Hydroxy-3-methyl-2-oxobutanoic acid + NADPH + H+ (R04440, EC 1.1.1.86). Catalysed by ketol-acid reductoisomerase: CEP67_04270.
Alternative to steps 2-3: (S)-2-Acetolactate => (R)-2,3-Dihydroxy-3-methylbutanoate. (R)-2,3-Dihydroxy-3-methylbutanoate + NADP+ <=> (S)-2-Acetolactate + NADPH + H+ (R04439, EC 1.1.1.86). Catalysed by ketol-acid reductoisomerase: CEP67_04270.
(4) (R)-2,3-Dihydroxy-3-methylbutanoate <=> 3-Methyl-2-oxobutanoic acid. (R)-2,3-Dihydroxy-3-methylbutanoate <=> 3-Methyl-2-oxobutanoic acid + H2O (R04441, EC 4.2.1.9). Catalysed by dihydroxy-acid dehydratase: ilvD (CEP67_04255), ilvD (CEP67_07960).
(5) 3-Methyl-2-oxobutanoic acid <=> L-Valine. L-Valine + 2-Oxoglutarate <=> 3-Methyl-2-oxobutanoic acid + L-Glutamate (R01214, EC 2.6.1.42). Catalysed by branched-chain amino acid aminotransferase: CEP67_09765.
(6) New starting compound: 2-Oxobutanoate <=> (S)-2-Aceto-2-hydroxybutanoate. Pyruvate + 2-Oxobutanoate <=> (S)-2-Aceto-2-hydroxybutanoate + CO2 (R08648, EC 2.2.1.6). Catalysed by acetolactate synthase I/II/III large subunit: ilvB; acetolactate synthase I/III small subunit: ilvN.
(7) (S)-2-Aceto-2-hydroxybutanoate <=> (R)-3-Hydroxy-3-methyl-2-oxopentanoate (R05069, EC 1.1.1.86). Catalysed by ketol-acid reductoisomerase: CEP67_04270.
(8) (R)-3-Hydroxy-3-methyl-2-oxopentanoate => (R)-2,3-Dihydroxy-3-methylpentanoate. (R)-2,3-Dihydroxy-3-methylpentanoate + NADP+ <=> (R)-3-Hydroxy-3-methyl-2-oxopentanoate + NADPH + H+ (R05068, EC 1.1.1.86). Catalysed by ketol-acid reductoisomerase: CEP67_04270.
(9) (R)-2,3-Dihydroxy-3-methylpentanoate <=> (S)-3-Methyl-2-oxopentanoic acid. (R)-2,3-Dihydroxy-3-methylpentanoate <=> (S)-3-Methyl-2-oxopentanoic acid + H2O (R05070, EC 4.2.1.9). Catalysed by dihydroxy-acid dehydratase: ilvD.
(10) (S)-3-Methyl-2-oxopentanoic acid <=> L-Isoleucine. L-Isoleucine + 2-Oxoglutarate <=> (S)-3-Methyl-2-oxopentanoic acid + L-Glutamate (R02199, EC 2.6.1.42). Catalysed by branched-chain amino acid aminotransferase: CEP67_09765.

## De novo purine biosynthesis, PRPP + glutamine => IMP (module M00048, complete in this genome)
(1) 5-Phospho-alpha-D-ribose 1-diphosphate + L-Glutamine <=> 5-Phosphoribosylamine. 5-Phosphoribosylamine + Diphosphate + L-Glutamate <=> L-Glutamine + 5-Phospho-alpha-D-ribose 1-diphosphate + H2O (R01072, EC 2.4.2.14). Catalysed by amidophosphoribosyltransferase: CEP67_00185.
(2) 5-Phosphoribosylamine <=> 5'-Phosphoribosylglycinamide. ATP + 5-Phosphoribosylamine + Glycine <=> ADP + Orthophosphate + 5'-Phosphoribosylglycinamide (R04144, EC 6.3.4.13). Catalysed by phosphoribosylamine---glycine ligase: CEP67_00205.
(3) 5'-Phosphoribosylglycinamide <=> 5'-Phosphoribosyl-N-formylglycinamide. 10-Formyltetrahydrofolate + 5'-Phosphoribosylglycinamide <=> Tetrahydrofolate + 5'-Phosphoribosyl-N-formylglycinamide (R04325, EC 2.1.2.2). Catalysed by phosphoribosylglycinamide formyltransferase 1: purN (CEP67_00195).
(4) 5'-Phosphoribosyl-N-formylglycinamide <=> 2-(Formamido)-N1-(5'-phosphoribosyl)acetamidine. ATP + 5'-Phosphoribosyl-N-formylglycinamide + L-Glutamine + H2O <=> ADP + Orthophosphate + 2-(Formamido)-N1-(5'-phosphoribosyl)acetamidine + L-Glutamate (R04463, EC 6.3.5.3). Catalysed by phosphoribosylformylglycinamidine synthase subunit PurS: CEP67_00170; phosphoribosylformylglycinamidine synthase subunit PurQ / glutaminase: CEP67_00175; phosphoribosylformylglycinamidine synthase subunit PurL: purL (CEP67_00180).
(5) 2-(Formamido)-N1-(5'-phosphoribosyl)acetamidine <=> Aminoimidazole ribotide. ATP + 2-(Formamido)-N1-(5'-phosphoribosyl)acetamidine <=> ADP + Orthophosphate + Aminoimidazole ribotide (R04208, EC 6.3.3.1). Catalysed by phosphoribosylformylglycinamidine cyclo-ligase: CEP67_00190.
(6) Aminoimidazole ribotide <=> 5-Carboxyamino-1-(5-phospho-D-ribosyl)imidazole. ATP + Aminoimidazole ribotide + HCO3- <=> ADP + Orthophosphate + 5-Carboxyamino-1-(5-phospho-D-ribosyl)imidazole (R07404, EC 6.3.4.18). Catalysed by 5-(carboxyamino)imidazole ribonucleotide synthase: CEP67_00160.
(7) 5-Carboxyamino-1-(5-phospho-D-ribosyl)imidazole <=> 1-(5-Phospho-D-ribosyl)-5-amino-4-imidazolecarboxylate (R07405, EC 5.4.99.18). Catalysed by 5-(carboxyamino)imidazole ribonucleotide mutase: purE (CEP67_00155).
(8) 1-(5-Phospho-D-ribosyl)-5-amino-4-imidazolecarboxylate <=> 1-(5'-Phosphoribosyl)-5-amino-4-(N-succinocarboxamide)-imidazole. ATP + 1-(5-Phospho-D-ribosyl)-5-amino-4-imidazolecarboxylate + L-Aspartate <=> ADP + Orthophosphate + 1-(5'-Phosphoribosyl)-5-amino-4-(N-succinocarboxamide)-imidazole (R04591, EC 6.3.2.6). Catalysed by phosphoribosylaminoimidazole-succinocarboxamide synthase: CEP67_00165.
(9) 1-(5'-Phosphoribosyl)-5-amino-4-(N-succinocarboxamide)-imidazole <=> 1-(5'-Phosphoribosyl)-5-amino-4-imidazolecarboxamide. 1-(5'-Phosphoribosyl)-5-amino-4-(N-succinocarboxamide)-imidazole <=> Fumarate + 1-(5'-Phosphoribosyl)-5-amino-4-imidazolecarboxamide (R04559, EC 4.3.2.2). Catalysed by adenylosuccinate lyase: CEP67_03980.
(10) 1-(5'-Phosphoribosyl)-5-amino-4-imidazolecarboxamide <=> 1-(5'-Phosphoribosyl)-5-formamido-4-imidazolecarboxamide. 10-Formyltetrahydrofolate + 1-(5'-Phosphoribosyl)-5-amino-4-imidazolecarboxamide <=> Tetrahydrofolate + 1-(5'-Phosphoribosyl)-5-formamido-4-imidazolecarboxamide (R04560, EC 2.1.2.3). Catalysed by phosphoribosylaminoimidazolecarboxamide formyltransferase / IMP cyclohydrolase: purH (CEP67_00200).
(11) 1-(5'-Phosphoribosyl)-5-formamido-4-imidazolecarboxamide <=> IMP. IMP + H2O <=> 1-(5'-Phosphoribosyl)-5-formamido-4-imidazolecarboxamide (R01127, EC 3.5.4.10). Catalysed by phosphoribosylaminoimidazolecarboxamide formyltransferase / IMP cyclohydrolase: purH.

## Glycolysis (Embden-Meyerhof pathway), glucose => pyruvate (module M00001, complete in this genome)
(1) alpha-D-Glucose <=> alpha-D-Glucose 6-phosphate. ATP + alpha-D-Glucose <=> ADP + alpha-D-Glucose 6-phosphate (R01786, EC 2.7.1.2). Catalysed by glucokinase: CEP67_02210.
(2) alpha-D-Glucose 6-phosphate <=> D-Fructose 6-phosphate. Reaction R13199 (CEP67_11665), as in step 9 of module M00004.
(3) D-Fructose 6-phosphate <=> D-Fructose 1,6-bisphosphate. ATP + D-Fructose 6-phosphate <=> ADP + D-Fructose 1,6-bisphosphate (R00756, EC 2.7.1.11). Catalysed by 6-phosphofructokinase 1: pfkA (CEP67_02950).
(4) D-Fructose 1,6-bisphosphate <=> Glycerone phosphate + D-Glyceraldehyde 3-phosphate (R01068, EC 4.1.2.13). Catalysed by fructose-bisphosphate aldolase, class I: CEP67_07135.
(5) Glycerone phosphate <=> D-Glyceraldehyde 3-phosphate. D-Glyceraldehyde 3-phosphate <=> Glycerone phosphate (R01015, EC 5.3.1.1). Catalysed by triosephosphate isomerase (TIM): CEP67_11190.
(6) D-Glyceraldehyde 3-phosphate <=> 3-Phospho-D-glyceroyl phosphate. D-Glyceraldehyde 3-phosphate + Orthophosphate + NAD+ <=> 3-Phospho-D-glyceroyl phosphate + NADH + H+ (R01061, EC 1.2.1.12, 1.2.1.59). Catalysed by glyceraldehyde 3-phosphate dehydrogenase (phosphorylating): gap (CEP67_11180); glyceraldehyde-3-phosphate dehydrogenase (NAD(P)+) (phosphorylating): gap (CEP67_02900). Alternatively: D-Glyceraldehyde 3-phosphate + Orthophosphate + NADP+ <=> 3-Phospho-D-glyceroyl phosphate + NADPH + H+ (R01063, EC 1.2.1.59). Catalysed by glyceraldehyde-3-phosphate dehydrogenase (NAD(P)+) (phosphorylating): gap.
(7) 3-Phospho-D-glyceroyl phosphate <=> 3-Phospho-D-glycerate. ATP + 3-Phospho-D-glycerate <=> ADP + 3-Phospho-D-glyceroyl phosphate (R01512, EC 2.7.2.3). Catalysed by phosphoglycerate kinase: pgk (CEP67_11185).
(8) 3-Phospho-D-glycerate <=> 2-Phospho-D-glycerate. 2-Phospho-D-glycerate <=> 3-Phospho-D-glycerate (R01518, EC 5.4.2.11, 5.4.2.12). Catalysed by 2,3-bisphosphoglycerate-dependent phosphoglycerate mutase: gpmA (CEP67_06115); 2,3-bisphosphoglycerate-independent phosphoglycerate mutase: CEP67_11195.
(9) 2-Phospho-D-glycerate <=> Phosphoenolpyruvate. 2-Phospho-D-glycerate <=> Phosphoenolpyruvate + H2O (R00658, EC 4.2.1.11). Catalysed by enolase 1/2/3: CEP67_11200.
(10) Phosphoenolpyruvate <=> Pyruvate. ATP + Pyruvate <=> ADP + Phosphoenolpyruvate (R00200, EC 2.7.1.40). Catalysed by pyruvate kinase: pyk (CEP67_02945).

## Methionine biosynthesis, aspartate => homoserine => methionine (module M00017, complete in this genome)
(1) L-Aspartate <=> 4-Phospho-L-aspartate. ATP + L-Aspartate <=> ADP + 4-Phospho-L-aspartate (R00480, EC 2.7.2.4). Catalysed by aspartate kinase: CEP67_01275.
(2) 4-Phospho-L-aspartate <=> L-Aspartate 4-semialdehyde. L-Aspartate 4-semialdehyde + Orthophosphate + NADP+ <=> 4-Phospho-L-aspartate + NADPH + H+ (R02291, EC 1.2.1.11). Catalysed by aspartate-semialdehyde dehydrogenase: CEP67_01560.
(3) L-Aspartate 4-semialdehyde <=> L-Homoserine. L-Homoserine + NAD+ <=> L-Aspartate 4-semialdehyde + NADH + H+ (R01773, EC 1.1.1.3). Catalysed by homoserine dehydrogenase: CEP67_01280. Alternatively: L-Homoserine + NADP+ <=> L-Aspartate 4-semialdehyde + NADPH + H+ (R01775, EC 1.1.1.3). Catalysed by homoserine dehydrogenase: CEP67_01280.
(4) L-Homoserine <=> O-Succinyl-L-homoserine. Succinyl-CoA + L-Homoserine <=> CoA + O-Succinyl-L-homoserine (R01777, EC 2.3.1.46). Catalysed by homoserine O-acetyltransferase/O-succinyltransferase: CEP67_08585.
(5) O-Succinyl-L-homoserine <=> L-Cystathionine. O-Succinyl-L-homoserine + L-Cysteine <=> L-Cystathionine + Succinate (R03260, EC 2.5.1.48). Catalysed by cystathionine gamma-synthase: CEP67_08725.
(6) From the product of step 3: L-Homoserine <=> O-Phospho-L-homoserine. ATP + L-Homoserine <=> ADP + O-Phospho-L-homoserine (R01771, EC 2.7.1.39). Catalysed by homoserine kinase: CEP67_01290.
(7) O-Phospho-L-homoserine <=> L-Cystathionine. Reaction R13363. No gene is listed for this step.
(8) L-Cystathionine <=> L-Homocysteine. L-Cystathionine + H2O <=> L-Homocysteine + Ammonia + Pyruvate (R01286, EC 4.4.1.13). Catalysed by cysteine-S-conjugate beta-lyase: CEP67_08720.
(9) L-Homocysteine <=> L-Methionine. 5-Methyltetrahydrofolate + L-Homocysteine <=> Tetrahydrofolate + L-Methionine (R00946, EC 2.1.1.13). Catalysed by methionine synthase / methylenetetrahydrofolate reductase (NADH): CEP67_08715. Alternatively: 5-Methyltetrahydropteroyltri-L-glutamate + L-Homocysteine <=> Tetrahydropteroyltri-L-glutamate + L-Methionine (R04405, EC 2.1.1.14). Catalysed by 5-methyltetrahydropteroyltriglutamate--homocysteine methyltransferase: metE (CEP67_08710).

## Riboflavin biosynthesis, plants and bacteria, GTP => riboflavin/FMN/FAD (module M00125, complete in this genome)
(1) GTP <=> 2,5-Diamino-6-(5-phospho-D-ribosylamino)pyrimidin-4(3H)-one. GTP + 4 H2O <=> Formate + 2,5-Diamino-6-(5-phospho-D-ribosylamino)pyrimidin-4(3H)-one + 2 Orthophosphate (R00425, EC 3.5.4.25). Catalysed by 3,4-dihydroxy 2-butanone 4-phosphate synthase / GTP cyclohydrolase II: CEP67_03270.
(2) 2,5-Diamino-6-(5-phospho-D-ribosylamino)pyrimidin-4(3H)-one <=> 5-Amino-6-(5'-phosphoribosylamino)uracil. 2,5-Diamino-6-(5-phospho-D-ribosylamino)pyrimidin-4(3H)-one + H2O <=> 5-Amino-6-(5'-phosphoribosylamino)uracil + Ammonia (R03459, EC 3.5.4.26). Catalysed by diaminohydroxyphosphoribosylaminopyrimidine deaminase / 5-amino-6-(5-phosphoribosylamino)uracil reductase: ribD (CEP67_03280).
(3) 5-Amino-6-(5'-phosphoribosylamino)uracil <=> 5-Amino-6-(5'-phospho-D-ribitylamino)uracil. 5-Amino-6-(5'-phospho-D-ribitylamino)uracil + NADP+ <=> 5-Amino-6-(5'-phosphoribosylamino)uracil + NADPH + H+ (R03458, EC 1.1.1.193). Catalysed by diaminohydroxyphosphoribosylaminopyrimidine deaminase / 5-amino-6-(5-phosphoribosylamino)uracil reductase: ribD.
(4) 5-Amino-6-(5'-phospho-D-ribitylamino)uracil <=> 5-Amino-6-(1-D-ribitylamino)uracil. 5-Amino-6-(5'-phospho-D-ribitylamino)uracil + H2O <=> 5-Amino-6-(1-D-ribitylamino)uracil + Orthophosphate (R07280, EC 3.1.3.104). Catalysed by 5-amino-6-(5-phospho-D-ribitylamino)uracil phosphatase: CEP67_11710.
(5) New starting compound: D-Ribulose 5-phosphate <=> L-3,4-Dihydroxybutan-2-one 4-phosphate. D-Ribulose 5-phosphate <=> L-3,4-Dihydroxybutan-2-one 4-phosphate + Formate (R07281, EC 4.1.99.12). Catalysed by 3,4-dihydroxy 2-butanone 4-phosphate synthase / GTP cyclohydrolase II: CEP67_03270.
(6) 5-Amino-6-(1-D-ribitylamino)uracil + L-3,4-Dihydroxybutan-2-one 4-phosphate <=> 6,7-Dimethyl-8-(D-ribityl)lumazine. 5-Amino-6-(1-D-ribitylamino)uracil + L-3,4-Dihydroxybutan-2-one 4-phosphate <=> 6,7-Dimethyl-8-(D-ribityl)lumazine + 2 H2O + Orthophosphate (R04457, EC 2.5.1.78). Catalysed by 6,7-dimethyl-8-ribityllumazine synthase: CEP67_03265.
